AGORA2 Ruminococcaceae nov ERR1022313: Alanine and aspartate metabolism
Organism: Ruminococcaceae nov ERR1022313
8 reactions and 14 genes.

1. Alanine Racemase (ALAR), EC 5.1.1.1
   L-alanine <=> D-alanine  (cytosol)
   Genes: ERR1022313.contigs.RAST.CDS.3933 or ERR1022313.contigs.RAST.CDS.3341

2. D-alanine--D-alanine ligase (EC 6.3.2.4) (ALAALA)
   2 D-alanine + ATP => ADP + D-Alanyl-D-alanine + H+ + phosphate  (cytosol)

3. Argininosuccinate Lyase (ARGSL), EC 4.3.2.1
   N(omega)-(L-Arginino)succinate <=> L-arginine + Fumarate  (cytosol)
   Genes: ERR1022313.contigs.RAST.CDS.1325 or ERR1022313.contigs.RAST.CDS.4455

4. Argininosuccinate Synthase (ARGSS), EC 6.3.4.5
   L-aspartate + ATP + L-citrulline => AMP + N(omega)-(L-Arginino)succinate + H+ + Diphosphate  (cytosol)
   Genes: ERR1022313.contigs.RAST.CDS.4454 or ERR1022313.contigs.RAST.CDS.1323

5. Asparagine Synthase (Glutamine-Hydrolysing) (ASNS1), EC 6.3.5.4
   L-aspartate + ATP + L-glutamine + H2O => AMP + L-asparagine + L-glutamate + H+ + Diphosphate  (cytosol)
   Genes: ERR1022313.contigs.RAST.CDS.61 or ERR1022313.contigs.RAST.CDS.735 or ERR1022313.contigs.RAST.CDS.5717

6. L-Asparagine Amidohydrolase / Cyanoamino Acid Metabolism / Nitrogen Metabolism Ec:3.5.1.1 Ec:3.5.1.38 (r0127)
   L-asparagine + H2O => L-aspartate + Ammonium  (cytosol)
   Genes: ERR1022313.contigs.RAST.CDS.2643

7. asparagine synthetase (ASNS2), EC 6.3.1.1
   L-aspartate + ATP + Ammonium => AMP + L-asparagine + H+ + Diphosphate  (cytosol)
   Genes: ERR1022313.contigs.RAST.CDS.5274

8. Aspartate Transaminase (ASPTA), EC 2.6.1.1
   2-Oxoglutarate + L-aspartate <=> L-glutamate + Oxaloacetate  (cytosol)
   Genes: ERR1022313.contigs.RAST.CDS.4615 or ERR1022313.contigs.RAST.CDS.2796 or ERR1022313.contigs.RAST.CDS.2483